Retinol metabolism in Lactobacillus crispatus
Subsystem of Lactobacillus crispatus strain VMC2 (Tjmoutinho/Lactobacillus), a genome-scale metabolic model of Lactobacillus crispatus. It holds 4 reactions and 4 genes.
The model file names no subsystems; reactions are grouped by the subsystem or pathway that their identifiers have in BiGG, VMH, KEGG or MetaCyc, so a group may be only a fragment of its pathway.

reaction | equation | compartment | EC | gene rule | PMID
Palmitoyl-CoA:retinol O-acyltransferase | Palmitoyl-CoA + Retinol <=> CoA + Retinol palmitate | cytosol | 2.3.1.76 | 47770__SBML_DOT#SBML_DOT__peg_._1986 | -
Acyl-CoA:retinol O-acyltransferase | Retinol + Acyl-CoA <=> CoA + H+ + Retinyl ester | cytosol | 2.3.1.76 | 47770__SBML_DOT#SBML_DOT__peg_._1986 | -
Retinol:NAD+ oxidoreductase | NAD + Retinol <=> NADH + H+ + Retinal | cytosol | 1.1.1.1, 1.1.1.105 | 47770__SBML_DOT#SBML_DOT__peg_._2009 or 47770__SBML_DOT#SBML_DOT__peg_._988 or 47770__SBML_DOT#SBML_DOT__peg_._989 | -
Palmitoyl-CoA:retinol O-acyltransferase | Palmitoyl-CoA + 11-cis-Retinol <=> CoA + 11-cis-Retinyl palmitate | cytosol | 2.3.1.76 | 47770__SBML_DOT#SBML_DOT__peg_._1986 | -